One subsystem of Fischerella-sp-NIES-3754 (paromita98/RECONSTRUCTION-OF-GENOME-SCALE-METABOLIC-MODEL), a genome-scale metabolic model of an organism or community that the file does not name: 48 reactions and 4 genes.

reaction | equation | compartment | EC | gene rule | PMID
(3R)-3-Hydroxybutanoyl-[acyl-carrier-protein] hydro-lyase | (R)-3-Hydroxybutanoyl-[acyl-carrier protein] => H2O + But-2-enoyl-[acyl-carrier protein] | cytosol | 4.2.1.59, 4.2.1.58, 4.2.1.60, 4.2.1.61 | - | -
3-hydroxyacyl-[acyl-carrier-protein] dehydratase (n-C4:0) | (R)-3-Hydroxyacyl-[acyl-carrier protein] <=> H2O + But-2-enoyl-[acyl-carrier protein] | cytosol | 4.2.1.59, 4.2.1.58, 4.2.1.60, 4.2.1.61 | - | -
(3R)-3-Hydroxybutanoyl-[acyl-carrier-protein] hydro-lyase | D-3-Hydroxyhexanoyl-[acp] <=> H2O + (2E)-Hexenoyl-[acp] | cytosol | 4.2.1.59, 4.2.1.58, 4.2.1.60, 4.2.1.61 | - | -
Hexanoyl-[acyl-carrier protein]:oxoacyl- and enoyl-reducing and thioester-hydrolysing) | H+ + NADPH + (2E)-Hexenoyl-[acp] => NADP + Hexanoyl-ACP | cytosol | 1.3.1.39, 1.3.1.10 | NZ_AP017305_1_5526281_5525523 | -
hexanoyl-[acyl-carrier protein]:malonyl-[acyl-carrier-protein] C-acyltransferase (decarboxylating) | H+ + Hexanoyl-ACP + Malonyl-acyl-carrierprotein- => CO2 + 3-oxooctanoyl-acp + ACP | cytosol | 2.3.1.179, 2.3.1.41 | NZ_AP017305_1_3548703_3549665 or NZ_AP017305_1_521563_522789 | -
(3R)-3-Hydroxyoctanoyl-[acyl-carrier-protein]:NADP+ oxidoreductase | NADP + (R)-3-Hydroxyoctanoyl-[acyl-carrier protein] <=> H+ + NADPH + 3-oxooctanoyl-acp | cytosol | 1.1.1.100 | NZ_AP017305_1_1519689_1518958 | -
(3R)-3-Hydroxypalmitoyl-[acyl-carrier-protein] hydro-lyase | R-3-hydroxypalmitoyl-acyl-carrierprotein- <=> H2O + (2E)-Hexadecenoyl-[acp] | cytosol | 4.2.1.59, 4.2.1.58, 4.2.1.60, 4.2.1.61 | - | -
trans hexadecenoyl-[acp] reductase (NADPH, B-specific) | H+ + NADPH + (2E)-Hexadecenoyl-[acp] <=> NADP + Palmitoyl-ACP | cytosol | 1.3.1.39, 1.3.1.10 | NZ_AP017305_1_5526281_5525523 | -
3-oxoacyl-[acyl-carrier-protein] synthase (n-C18:0) | H+ + Malonyl-acyl-carrierprotein- + Palmitoyl-ACP => CO2 + ACP + 3-Oxooctadecanoyl-[acyl-carrier protein] | cytosol | 2.3.1.179, 2.3.1.41 | NZ_AP017305_1_521563_522789 | -
3-oxoacyl-[acyl-carrier-protein] reductase (n-C18:0) | H+ + NADPH + 3-Oxooctadecanoyl-[acyl-carrier protein] <=> NADP + R-3-Hydroxyoctadecanoyl-acyl-carrierprotein- | cytosol | 1.1.1.100 | NZ_AP017305_1_1519689_1518958 | -
3-hydroxyacyl-[acyl-carrier-protein] dehydratase (n-C18:0) | R-3-Hydroxyoctadecanoyl-acyl-carrierprotein- => H2O + trans-octadec-2-enoyl-[acyl-carrier protein] | cytosol | 4.2.1.59, 4.2.1.58, 4.2.1.60, 4.2.1.61 | - | -
(3R)-3-Hydroxybutanoyl-[acyl-carrier-protein] hydro-lyase | (R)-3-Hydroxyoctanoyl-[acyl-carrier protein] => H2O + (2E)-Octenoyl-[acp] | cytosol | 4.2.1.59, 4.2.1.58, 4.2.1.60, 4.2.1.61 | - | -
Octanoyl-[acyl-carrier protein]:malonyl-CoA C-acyltransferase(decarboxylating, oxoacyl- and enoyl-reducing and thioester-hydrolysing) | H+ + NADPH + (2E)-Octenoyl-[acp] => NADP + Octanoyl-ACP | cytosol | 1.3.1.39, 1.3.1.10 | NZ_AP017305_1_5526281_5525523 | -
Octanoyl-[acyl-carrier protein]:malonyl-[acyl-carrier-protein] C-acyltransferase (decarboxylating) | H+ + Octanoyl-ACP + Malonyl-acyl-carrierprotein- => CO2 + 3-oxodecanoyl-acp + ACP | cytosol | 2.3.1.179, 2.3.1.41 | NZ_AP017305_1_3548703_3549665 or NZ_AP017305_1_521563_522789 | -
(3R)-3-Hydroxydecanoyl-[acyl-carrier-protein]:NADP+ oxidoreductase | H+ + NADPH + 3-oxodecanoyl-acp => NADP + (R)-3-Hydroxydecanoyl-[acyl-carrier protein] | cytosol | 1.1.1.100 | NZ_AP017305_1_1519689_1518958 | -
(3R)-3-Hydroxybutanoyl-[acyl-carrier-protein] hydro-lyase | (R)-3-Hydroxydecanoyl-[acyl-carrier protein] <=> H2O + (2E)-Decenoyl-[acp] | cytosol | 4.2.1.59, 4.2.1.58, 4.2.1.60, 4.2.1.61 | - | -
(3R)-3-Hydroxypalmitoyl-[acyl-carrier-protein] hydro-lyase | HMA <=> H2O + (2E)-Tetradecenoyl-[acp] | cytosol | 4.2.1.59, 4.2.1.58, 4.2.1.60, 4.2.1.61 | - | -
(3R)-3-Hydroxypalmitoyl-[acyl-carrier-protein]:NADP+ oxidoreductase | NADP + R-3-hydroxypalmitoyl-acyl-carrierprotein- <=> H+ + NADPH + 3-oxohexadecanoyl-acp | cytosol | 1.1.1.100 | NZ_AP017305_1_1519689_1518958 | -
(3R)-3-Hydroxyhexanoyl-[acyl-carrier-protein]:NADP+ oxidoreductase | NADP + D-3-Hydroxyhexanoyl-[acp] <=> H+ + NADPH + 3-Oxohexanoyl-[acp] | cytosol | 1.1.1.100 | NZ_AP017305_1_1519689_1518958 | -
(3R)-3-Hydroxybutanoyl-[acyl-carrier protein]:NADP+ oxidoreductase | NADP + (R)-3-Hydroxybutanoyl-[acyl-carrier protein] <=> H+ + NADPH + Acetoacetyl-ACP | cytosol | 1.1.1.100 | NZ_AP017305_1_1519689_1518958 | -
(3R)-3-Hydroxydodecanoyl-[acyl-carrier-protein]:NADP+ oxidoreductase | NADP + D-3-Hydroxydodecanoyl-[acp] <=> H+ + NADPH + 3-oxododecanoyl-acp | cytosol | 1.1.1.100 | NZ_AP017305_1_1519689_1518958 | -
(3R)-3-Hydroxytetradecanoyl-[acyl-carrier-protein]:NADP+ oxidoreductase | NADP + HMA <=> H+ + NADPH + 3-oxotetradecanoyl-acp | cytosol | 1.1.1.100 | NZ_AP017305_1_1519689_1518958 | -
Tetradecanoyl-[acyl-carrier protein]:malonyl-[acyl-carrier-protein] C-acyltransferase (decarboxylating) | H+ + Myristoyl-ACP + Malonyl-acyl-carrierprotein- => CO2 + 3-oxohexadecanoyl-acp + ACP | cytosol | 2.3.1.179, 2.3.1.41 | NZ_AP017305_1_3548703_3549665 or NZ_AP017305_1_521563_522789 | -
butyryl-[acyl-carrier protein]:malonyl-[acyl-carrier-protein] C-acyltransferase (decarboxylating) | H+ + Butyryl-ACP + Malonyl-acyl-carrierprotein- => CO2 + 3-Oxohexanoyl-[acp] + ACP | cytosol | 2.3.1.179, 2.3.1.41 | NZ_AP017305_1_3548703_3549665 or NZ_AP017305_1_521563_522789 | -
Decanoyl-[acyl-carrier protein]:malonyl-[acyl-carrier-protein] C-acyltransferase (decarboxylating) | H+ + Decanoyl-ACP + Malonyl-acyl-carrierprotein- => CO2 + 3-oxododecanoyl-acp + ACP | cytosol | 2.3.1.179, 2.3.1.41 | NZ_AP017305_1_3548703_3549665 or NZ_AP017305_1_521563_522789 | -
Dodecanoyl-[acyl-carrier protein]: malonyl-CoA C-acyltransferase(decarboxylating, oxoacyl- and enoyl-reducing and thioester-hydrolysing) | H+ + NADPH + (2E)-Dodecenoyl-[acp] => NADP + Dodecanoyl-ACP | cytosol | 1.3.1.39, 1.3.1.10 | NZ_AP017305_1_5526281_5525523 | -
dodecanoyl-[acyl-carrier-protein]:malonyl-[acyl-carrier-protein] C-acyltransferase (decarboxylating) | H+ + Dodecanoyl-ACP + Malonyl-acyl-carrierprotein- => CO2 + 3-oxotetradecanoyl-acp + ACP | cytosol | 2.3.1.179, 2.3.1.41 | NZ_AP017305_1_3548703_3549665 or NZ_AP017305_1_521563_522789 | -
Acyl-[acyl-carrier protein]:NADP+ oxidoreductase (A-specific) | H+ + NADPH + trans-2,3-Dehydroacyl-[acyl-carrier protein] => NADP + Acyl-[acyl-carrier protein] | cytosol | 1.3.1.39, 1.3.1.10 | NZ_AP017305_1_5526281_5525523 | -
(3R)-3-Hydroxypalmitoyl-[acyl-carrier protein] hydro-lyase | R-3-hydroxypalmitoyl-acyl-carrierprotein- <=> H2O + 2-Hexadecenoyl-[acyl-carrier protein] | cytosol | 4.2.1.59, 4.2.1.58, 4.2.1.60, 4.2.1.61 | - | -
3-oxoacyl-[acyl-carrier-protein] synthase (n-C12:1) | H+ + Malonyl-acyl-carrierprotein- + cis-dec-3-enoyl-[acyl-carrier protein] => CO2 + ACP + 3-oxo-cis-dodec-5-enoyl-[acyl-carrier protein] | cytosol | 2.3.1.179, 2.3.1.41 | NZ_AP017305_1_521563_522789 | -
3-oxoacyl-[acyl-carrier-protein] reductase (n-C12:1) | H+ + NADPH + 3-oxo-cis-dodec-5-enoyl-[acyl-carrier protein] <=> NADP + (R)-3-hydroxy-cis-dodec-5-enoyl-[acyl-carrier protein] | cytosol | 1.1.1.100 | NZ_AP017305_1_1519689_1518958 | -
3-hydroxyacyl-[acyl-carrier-protein] dehydratase (n-C12:1) | (R)-3-hydroxy-cis-dodec-5-enoyl-[acyl-carrier protein] => H2O + trans-3-cis-5-dodecenoyl-[acyl-carrier protein] | cytosol | 4.2.1.59, 4.2.1.58, 4.2.1.60, 4.2.1.61 | - | -
3-oxoacyl-[acyl-carrier-protein] synthase (n-C14:1) | H+ + Malonyl-acyl-carrierprotein- + cis-dodec-5-enoyl-[acyl-carrier protein] => CO2 + ACP + 3-oxo-cis-myristol-7-eoyl-[acyl-carrier protein] | cytosol | 2.3.1.179, 2.3.1.41 | NZ_AP017305_1_521563_522789 | -
3-oxoacyl-[acyl-carrier-protein] reductase (n-C14:1) | H+ + NADPH + 3-oxo-cis-myristol-7-eoyl-[acyl-carrier protein] <=> NADP + (R)-3-hydroxy-cis-myristol-7-eoyl-[acyl-carrier protein] | cytosol | 1.1.1.100 | NZ_AP017305_1_1519689_1518958 | -
3-hydroxyacyl-[acyl-carrier-protein] dehydratase (n-C14:1) | (R)-3-hydroxy-cis-myristol-7-eoyl-[acyl-carrier protein] => H2O + trans-3-cis-7-myristoleoyl-[acyl-carrier protein] | cytosol | 4.2.1.59, 4.2.1.58, 4.2.1.60, 4.2.1.61 | - | -
3-oxoacyl-[acyl-carrier-protein] synthase (n-C16:1) | H+ + Malonyl-acyl-carrierprotein- + Tetradecenoyl-ACP => CO2 + ACP + 3-oxo-cis-palm-9-eoyl-[acyl-carrier protein] | cytosol | 2.3.1.179, 2.3.1.41 | NZ_AP017305_1_521563_522789 | -
3-oxoacyl-[acyl-carrier-protein] reductase (n-C16:1) | H+ + NADPH + 3-oxo-cis-palm-9-eoyl-[acyl-carrier protein] <=> NADP + (R)-3-hydroxy-cis-palm-9-eoyl-[acyl-carrier protein] | cytosol | 1.1.1.100 | NZ_AP017305_1_1519689_1518958 | -
3-hydroxyacyl-[acyl-carrier-protein] dehydratase (n-C16:1) | (R)-3-hydroxy-cis-palm-9-eoyl-[acyl-carrier protein] => H2O + trans-3-cis-9-palmitoleoyl-[acyl-carrier protein] | cytosol | 4.2.1.59, 4.2.1.58, 4.2.1.60, 4.2.1.61 | - | -
3-oxoacyl-[acyl-carrier-protein] synthase (n-C18:1) | H+ + Malonyl-acyl-carrierprotein- + Hexadecenoyl-ACP => CO2 + ACP + 3-oxo-cis-vacc-11-enoyl-[acyl-carrier protein] | cytosol | 2.3.1.179, 2.3.1.41 | NZ_AP017305_1_521563_522789 | -
3-oxoacyl-[acyl-carrier-protein] reductase (n-C18:1) | H+ + NADPH + 3-oxo-cis-vacc-11-enoyl-[acyl-carrier protein] <=> NADP + (R)-3-hydroxy-cis-vacc-11-enoyl-[acyl-carrier protein] | cytosol | 1.1.1.100 | NZ_AP017305_1_1519689_1518958 | -
3-hydroxyacyl-[acyl-carrier-protein] dehydratase (n-C18:1) | (R)-3-hydroxy-cis-vacc-11-enoyl-[acyl-carrier protein] => H2O + trans-3-cis-11-vacceoyl-[acyl-carrier protein] | cytosol | 4.2.1.59, 4.2.1.58, 4.2.1.60, 4.2.1.61 | - | -
b-ketoacyl synthetase (Iso-C14:0) | 12 H+ + 8 NADPH + 4 Malonyl-acyl-carrierprotein- + Iso-C6:0 ACP => 4 H2O + 4 CO2 + 8 NADP + 4 ACP + Iso-C14:0 ACP | cytosol | 2.3.1.179, 2.3.1.41 | NZ_AP017305_1_521563_522789 | -
b-ketoacyl synthetase (Iso-C15:0) | 12 H+ + 8 NADPH + 4 Malonyl-acyl-carrierprotein- + Iso-C7:0 ACP => 4 H2O + 4 CO2 + 8 NADP + 4 ACP + iso-C15:0 ACP | cytosol | 2.3.1.179, 2.3.1.41 | NZ_AP017305_1_521563_522789 | -
b-ketoacyl synthetase (C15:0) | 15 H+ + 10 NADPH + 5 Malonyl-acyl-carrierprotein- + Fatty Acid (n-C5:0 ACP) => 5 H2O + 5 CO2 + 10 NADP + 5 ACP + pentadecanoyl-ACP (n-C15:0ACP) | cytosol | 2.3.1.179, 2.3.1.41 | NZ_AP017305_1_521563_522789 | -
b-ketoacyl synthetase (Iso-C16:0) | 15 H+ + 10 NADPH + 5 Malonyl-acyl-carrierprotein- + Iso-C6:0 ACP => 5 H2O + 5 CO2 + 10 NADP + 5 ACP + Iso-C16:0 ACP | cytosol | 2.3.1.179, 2.3.1.41 | NZ_AP017305_1_521563_522789 | -
b-ketoacyl synthetase (C17:0) | 18 H+ + 12 NADPH + 6 Malonyl-acyl-carrierprotein- + Fatty Acid (n-C5:0 ACP) => 6 H2O + 6 CO2 + 12 NADP + 6 ACP + heptadecanoyl-ACP (n-C17:0ACP) | cytosol | 2.3.1.179, 2.3.1.41 | NZ_AP017305_1_521563_522789 | -
MALONYL-ACPDECARBOX-RXN | H+ + Malonyl-acyl-carrierprotein- => CO2 + Acetyl-ACP | cytosol | 2.3.1.179, 2.3.1.41 | NZ_AP017305_1_521563_522789 | -
Acyl-[acyl-carrier-protein]:malonyl-[acyl-carrier-protein] C-acyltransferase (decarboxylating) | H+ + Malonyl-acyl-carrierprotein- + Acetyl-ACP => CO2 + Acetoacetyl-ACP + ACP | cytosol | 2.3.1.179, 2.3.1.41 | NZ_AP017305_1_3548703_3549665 or NZ_AP017305_1_521563_522789 | -

Genes: NZ_AP017305_1_1519689_1518958, NZ_AP017305_1_3548703_3549665, NZ_AP017305_1_521563_522789, NZ_AP017305_1_5526281_5525523

Subsystem: octanoyl-[acyl-carrier protein] biosynthesis (mitochondria, yeast)